Exchange/demand reaction in Homo sapiens
Subsystem of reconC (resendislab/Modeling_Heterogeneity_Cancer_Metabolism_MICOM), a genome-scale metabolic model of Homo sapiens. It holds 100 reactions.

Boundary reactions, mitochondrion, leaves the system: dATP(4-); dCTP; dGTP; dTTP(4-).
Boundary reactions, nucleus, leaves the system: dCTP; dGTP; dTTP(4-).
Boundary reactions, endoplasmic reticulum, leaves the system: phosphatidylethanolamine.
Boundary reactions, cytoplasm, leaves the system: L-cystine; anthranilate.
Boundary reactions, extracellular space, both ways: (S)-3-aminoisobutyric acid; 4-methylpentanal; L-arabinitol; acetate; acetoacetate; Acetone; acetylcholine; adenosine; 2-oxoglutarate(2-); L-alanine; (20S)-20-hydroxypregn-4-en-3-one; L-argininium(1+); L-asparagine; L-aspartate(1-); ATP(4-); bilirubin(2-); calcium(2+); choline; cholesterol; chloride; carbon monoxide; carbon dioxide; L-cysteine; Digalactosylceramidesulfate; dopaminium(1+); folic acid; D-galactose; D-glucopyranose; L-glutamine; L-gamma-glutamyl-L-alanine; L-glutamate(1-); glycine; glycine betaine; alpha-Neu5Ac-(2->8)-alpha-Neu5Ac-(2->3)-beta-Gal-(1->3)-beta-GalNAc-(1->4)-[alpha-Neu5Ac-(2->3)]-beta-Gal-(1->4)-beta-Glc-(1<->1')-Cer; proton; water; hydrogen peroxide; hydrogencarbonate; L-histidine; L-isoleucine; myo-inositol; (R)-lactate; (S)-lactate; L-leucine; L-lysinium(1+); L-methionine; sodium(1+); nicotinic acid; nicotinamide; ammonium; noradrenaline; dioxygen; phosphatidylethanolamine; phosphatidylglycerol(1-); L-phenylalanine; hydrogenphosphate; L-proline; pyridoxal; pyridoxine; pyruvate; riboflavin; fatty acid anion; L-serine; sulfate; sphingosylphosphocholine acid; succinate(2-); (6S)-5,6,7,8-tetrahydrofolate(2-); thiamine(1+); thiamine(1+) monophosphate(2-); L-threonine; L-tryptophan; L-tyrosine; Urea; uridine; L-valine; calciol; 16-hydroxypalmitate; 7alpha,25-dihydroxycholesterol; xylitol; formaldehyde; isomaltose; orotate; Xanthurenic acid; S-sulfo-L-cysteine; 3-methyl-2-oxobutanoate; 4-methyl-2-oxopentanoate; 5-oxoprolinate; 5-amino-1-(5-phospho-D-ribosyl)imidazole-4-carboxamide(2-); N-carbamoyl-L-aspartate(2-); (S)-malate(2-).